KBase model GCF_000011905.1: Fatty Acid Degradation
Organism: Dehalococcoides mccartyi 195
3 reactions.
The model file names no subsystems; reactions are grouped by the subsystem or pathway that their identifiers have in BiGG, VMH, KEGG or MetaCyc, so a group may be only a fragment of its pathway.

1. Fatty acid oxidation (double bond on odd num. carbon), peroxisomal (rxn09467_c0)
   8 NADH + 9 Acetyl-CoA + 7 H2O2 + 9 H+ -> 8 H2O + 8 NAD + 7 O2 + 8 CoA + Octadecenoyl-CoA  (cytosol)

2. Fatty acid oxidation (double bond on odd num. carbon), peroxisomal (rxn09469_c0)
   7 NADH + 8 Acetyl-CoA + 6 H2O2 + 8 H+ -> 7 H2O + 7 NAD + 6 O2 + 7 CoA + Hexadecenoyl-CoA  (cytosol)

3. Fatty acid oxidation (double bond on odd num. carbon), peroxisomal (rxn09471_c0)
   6 NADH + 7 Acetyl-CoA + 5 H2O2 + 7 H+ -> 6 H2O + 6 NAD + 5 O2 + 6 CoA + Tetradecenoyl-CoA  (cytosol)